AGORA2 Streptococcus mutans M2A: Transport, extracellular
Organism: Streptococcus mutans M2A
147 reactions and 92 genes.

1. 4-aminobenzoic acid transport via proton symport (4ABZt2)
   4-Aminobenzoate [extracellular space] + proton [extracellular space] => 4-Aminobenzoate [cytosol] + proton [cytosol]

2. Acetaldehyde Reversible Transport (ACALDt)
   Acetaldehyde [extracellular space] <=> Acetaldehyde [cytosol]

3. N-acetylglucosamine transport via proton symport irreversible (ACGAMt2)
   N-acetyl-D-glucosamine [extracellular space] + proton [extracellular space] => N-acetyl-D-glucosamine [cytosol] + proton [cytosol]

4. N-Acetyl-D-glucosamine transport via PEP:Pyr PTS (ACGApts), EC 2.7.1.69
   N-acetyl-D-glucosamine [extracellular space] + Phosphoenolpyruvate [cytosol] => N-acetyl-D-glucosamine 6-phosphate(2-) [cytosol] + Pyruvate [cytosol]
   Genes: SMU74_RS07550 and unknown genes

5. R acetoin diffusion (ACTNdiff)
   (R)-Acetoin [extracellular space] <=> (R)-Acetoin [cytosol]

6. acetate transporter (ACtr)
   Acetate [extracellular space] <=> Acetate [cytosol]

7. adenine transport in via proton symport (ADEt2)
   Adenine [extracellular space] + proton [extracellular space] => Adenine [cytosol] + proton [cytosol]

8. L-alanyl-L-aspartate transport via ABC system (ALAASPabc)
   L-alanyl-L-aspartate [extracellular space] + ATP [cytosol] + Water [cytosol] => ADP [cytosol] + L-alanyl-L-aspartate [cytosol] + proton [cytosol] + hydrogenphosphate [cytosol]
   Genes: SMU74_RS01235 or SMU74_RS01245 or SMU74_RS01240 or SMU74_RS01255

9. L-alanyl-L-glutamine transport via ABC system (ALAGLNabc)
   L-alanyl-L-glutamine [extracellular space] + ATP [cytosol] + Water [cytosol] => ADP [cytosol] + L-alanyl-L-glutamine [cytosol] + proton [cytosol] + hydrogenphosphate [cytosol]
   Genes: SMU74_RS01235 or SMU74_RS01245 or SMU74_RS01240 or SMU74_RS01255

10. L-alanyl-L-glutamate transport via ABC system (ALAGLUabc)
   L-alanyl-L-glutamate [extracellular space] + ATP [cytosol] + Water [cytosol] => ADP [cytosol] + L-alanyl-L-glutamate [cytosol] + proton [cytosol] + hydrogenphosphate [cytosol]
   Genes: SMU74_RS01235 or SMU74_RS01245 or SMU74_RS01240 or SMU74_RS01255

11. L-alanylglycine transport via ABC system (ALAGLYabc)
   L-alanylglycine [extracellular space] + ATP [cytosol] + Water [cytosol] => ADP [cytosol] + L-alanylglycine [cytosol] + proton [cytosol] + hydrogenphosphate [cytosol]
   Genes: SMU74_RS01235 or SMU74_RS01245 or SMU74_RS01240 or SMU74_RS01255

12. L-alanyl-L-histidine transport via ABC system (ALAHISabc)
   L-alanyl-L-histidine [extracellular space] + ATP [cytosol] + Water [cytosol] => ADP [cytosol] + L-alanyl-L-histidine [cytosol] + proton [cytosol] + hydrogenphosphate [cytosol]
   Genes: SMU74_RS01235 or SMU74_RS01245 or SMU74_RS01240 or SMU74_RS01255

13. L-alanyl-L-leucine transport via ABC system (ALALEUabc)
   L-alanyl-L-leucine [extracellular space] + ATP [cytosol] + Water [cytosol] => ADP [cytosol] + L-alanyl-L-leucine [cytosol] + proton [cytosol] + hydrogenphosphate [cytosol]
   Genes: SMU74_RS01235 or SMU74_RS01245 or SMU74_RS01240 or SMU74_RS01255

14. L-alanyl-L-threonine transport via ABC system (ALATHRabc)
   L-alanyl-L-threonine [extracellular space] + ATP [cytosol] + Water [cytosol] => ADP [cytosol] + L-alanyl-L-threonine [cytosol] + proton [cytosol] + hydrogenphosphate [cytosol]
   Genes: SMU74_RS01235 or SMU74_RS01245 or SMU74_RS01240 or SMU74_RS01255

15. L-Alanine Reversible Transport via Proton Symport (ALAt2r)
   L-alanine [extracellular space] + proton [extracellular space] <=> L-alanine [cytosol] + proton [cytosol]

16. arbutin transport via PEP:Pyr PTS (ARBTpts)
   Arbutin [extracellular space] + Phosphoenolpyruvate [cytosol] => Arbutin 6-phosphate [cytosol] + Pyruvate [cytosol]
   Genes: unknown gene and SMU74_RS09170 and SMU74_RS07550 and SMU74_RS09170 and SMU74_RS09170

17. L-arabinose transport via ABC system (ARBabc), EC 3.6.3.17
   L-arabinose [extracellular space] + ATP [cytosol] + Water [cytosol] => ADP [cytosol] + L-arabinose [cytosol] + proton [cytosol] + hydrogenphosphate [cytosol]
   Genes: (SMU74_RS02165 and SMU74_RS02160 and SMU74_RS02170) or (SMU74_RS07840 or SMU74_RS02180)

18. L-arganine reversible transport via proton symport (ARGt2r)
   L-arginine [extracellular space] + proton [extracellular space] <=> L-arginine [cytosol] + proton [cytosol]

19. arsenobetaine transport in via ABC system (ARSENBabc)
   Arsenobetaine [extracellular space] + ATP [cytosol] + Water [cytosol] => ADP [cytosol] + Arsenobetaine [cytosol] + proton [cytosol] + hydrogenphosphate [cytosol]
   Genes: SMU74_RS05710 and SMU74_RS05715 and SMU74_RS05710

20. L-aspartate reversible transport via proton symport (ASPt2r)
   L-aspartate [extracellular space] + proton [extracellular space] <=> L-aspartate [cytosol] + proton [cytosol]

21. Biotin transport via ABC system (BTNabc)
   ATP [cytosol] + Biotin [extracellular space] + Water [cytosol] => ADP [cytosol] + Biotin [cytosol] + proton [cytosol] + hydrogenphosphate [cytosol]
   Genes: SMU74_RS06875

22. butanesulfonate transport via ABC system (BUTSO3abc)
   ATP [cytosol] + butanesulfonate [extracellular space] + Water [cytosol] => ADP [cytosol] + butanesulfonate [cytosol] + proton [cytosol] + hydrogenphosphate [cytosol]
   Genes: SMU74_RS02385 and unknown genes

23. Benzamide transport via proton symport (BZAMt2r)
   Benzamide [extracellular space] + proton [extracellular space] <=> Benzamide [cytosol] + proton [cytosol]

24. beta-glucuronidase reaction product export Benzoate (BZte)
   benzoate [cytosol] => benzoate [extracellular space]

25. Calcium transport via proton antiport, irreversible (CAt4i)
   calcium(2+) [extracellular space] + proton [cytosol] => calcium(2+) [cytosol] + proton [extracellular space]

26. cadmium transport out via ABC system (CD2abc1), EC 3.6.3.3, 3.6.3.46
   ATP [cytosol] + Cadmium [cytosol] + Water [cytosol] => ADP [cytosol] + Cadmium [extracellular space] + proton [cytosol] + hydrogenphosphate [cytosol]
   Genes: SMU74_RS03190

27. Cellobiose transport via ATP transporter (CELLBabc)
   ATP [cytosol] + cellobiose [extracellular space] + Water [cytosol] => ADP [cytosol] + cellobiose [cytosol] + proton [cytosol] + hydrogenphosphate [cytosol]

28. L-cysteinylglycine transport via ABC system (CGLYabc)
   ATP [cytosol] + L-cysteinylglycine [extracellular space] + Water [cytosol] => ADP [cytosol] + L-cysteinylglycine [cytosol] + proton [cytosol] + hydrogenphosphate [cytosol]
   Genes: SMU74_RS01235 or SMU74_RS01245 or SMU74_RS01240 or SMU74_RS01255

29. choline transport via ABC system (CHLabc)
   ATP [cytosol] + Choline [extracellular space] + Water [cytosol] => ADP [cytosol] + Choline [cytosol] + proton [cytosol] + hydrogenphosphate [cytosol]
   Genes: SMU74_RS05465 and SMU74_RS05480 and SMU74_RS05470 and SMU74_RS05475

30. Choline ABC transport (CHOLabc)
   ATP [cytosol] + Choline sulfate [extracellular space] + Water [cytosol] => ADP [cytosol] + Choline sulfate [cytosol] + proton [cytosol] + hydrogenphosphate [cytosol]
   Genes: SMU74_RS05470 and SMU74_RS05475 and SMU74_RS05465 and SMU74_RS05480

31. citrate transport in via proton symport (CITt2)
   Citrate [extracellular space] + proton [extracellular space] => Citrate [cytosol] + proton [cytosol]
   Genes: I6L88_RS04290 [WP_002263232.1]

32. CO2 Transporter via Diffusion (CO2t)
   Carbon dioxide [extracellular space] <=> Carbon dioxide [cytosol]

33. cobalt transport in/out via permease (no H+) (COBALTt5)
   Co2+ [cytosol] <=> Co2+ [extracellular space]
   Genes: SMU74_RS02415

34. L-carnitine transport via ABC system (CRNabc)
   ATP [cytosol] + L-Carnitine [extracellular space] + Water [cytosol] => ADP [cytosol] + L-Carnitine [cytosol] + proton [cytosol] + hydrogenphosphate [cytosol]
   Genes: SMU74_RS05465 and SMU74_RS05480 and SMU74_RS05475 and SMU74_RS05470

35. Crotono-betaine ABC transport (CTBTabc)
   ATP [cytosol] + crotonobetaine [extracellular space] + Water [cytosol] => ADP [cytosol] + crotonobetaine [cytosol] + proton [cytosol] + hydrogenphosphate [cytosol]
   Genes: SMU74_RS05710 and SMU74_RS05715 and SMU74_RS05710

36. L-cysteine transport via ABC system (CYSabc), EC 3.6.3.21
   ATP [cytosol] + L-cysteine [extracellular space] + Water [cytosol] => ADP [cytosol] + L-cysteine [cytosol] + proton [cytosol] + hydrogenphosphate [cytosol]
   Genes: SMU74_RS03880 or SMU74_RS07180

37. diacetyl transport out via proton antiport (DACTt3)
   Diacetyl [cytosol] + proton [extracellular space] => Diacetyl [extracellular space] + proton [cytosol]

38. Gemcitabine (2,2-difluorodeoxycytidine) Purine nucleoside ABC transporter (DFDCYTDabc)
   ATP [cytosol] + Gemcitabine [extracellular space] + Water [cytosol] => ADP [cytosol] + Gemcitabine [cytosol] + proton [cytosol] + hydrogenphosphate [cytosol]
   Genes: 857126.3.213_25.peg or 857126.3.214_24.peg or 857126.3.215_23.peg or 857126.3.216_22.peg

39. 2,2-Difluorodeoxyuridine export (DFDURIte)
   2,2-Difluorodeoxyuridine [cytosol] => 2,2-Difluorodeoxyuridine [extracellular space]
   Genes: 857126.3.213_25.peg or 857126.3.214_24.peg or 857126.3.215_23.peg or 857126.3.216_22.peg

40. ethanesulfonate transport via ABC system (ETHSO3abc)
   ATP [cytosol] + ethanesulfonate [extracellular space] + Water [cytosol] => ADP [cytosol] + ethanesulfonate [cytosol] + proton [cytosol] + hydrogenphosphate [cytosol]
   Genes: SMU74_RS02385 and unknown genes

41. ethanol reversible transport via proton symport (ETOHt2r)
   Ethanol [extracellular space] + proton [extracellular space] <=> Ethanol [cytosol] + proton [cytosol]

42. iron (II) transport via ABC system (FE2abc)
   ATP [cytosol] + Fe2+ [extracellular space] + Water [cytosol] => ADP [cytosol] + Fe2+ [cytosol] + proton [cytosol] + hydrogenphosphate [cytosol]
   Genes: SMU74_RS00420 or WP_002273510.1

43. iron (III) transport via ABC system (FE3abc), EC 3.6.3.30
   ATP [cytosol] + Fe3+ [extracellular space] + Water [cytosol] => ADP [cytosol] + Fe3+ [cytosol] + proton [cytosol] + hydrogenphosphate [cytosol]

44. Ferrichrome transport via ABC module (FECRMabc)
   ATP [cytosol] + Ferrichrome [extracellular space] + Water [cytosol] => ADP [cytosol] + Ferrichrome [cytosol] + proton [cytosol] + hydrogenphosphate [cytosol]
   Genes: SMU74_RS09250 and unknown genes

45. iron (III) dicitrate transport via ABC system (FEDCabc)
   ATP [cytosol] + 2 Citrate [extracellular space] + Fe3+ [extracellular space] + Water [cytosol] => ADP [cytosol] + 2 Citrate [cytosol] + Fe3+ [cytosol] + proton [cytosol] + hydrogenphosphate [cytosol]
   Genes: SMU74_RS09245

46. Folate transport via ECF transporter (FOLabc)
   ATP [cytosol] + Folate [extracellular space] + Water [cytosol] => ADP [cytosol] + Folate [cytosol] + proton [cytosol] + hydrogenphosphate [cytosol]

47. formate transport via diffusion (FORt)
   Formate [extracellular space] <=> Formate [cytosol]

48. D-fructose transport via PEP:Pyr PTS (FRUpts)
   D-Fructose [extracellular space] + Phosphoenolpyruvate [cytosol] => D-Fructose 1-phosphate [cytosol] + Pyruvate [cytosol]
   Genes: SMU74_RS01165 and unknown gene and SMU74_RS01165 and SMU74_RS01165 and SMU74_RS07550

49. Transport of D-Fructose via Uniport (FRUt1r)
   D-Fructose [extracellular space] <=> D-Fructose [cytosol]

50. Galactitol transport via PEP:Pyr PTS (GALTpts)
   galactitol [extracellular space] + Phosphoenolpyruvate [cytosol] => Galactitol 1-phosphate [cytosol] + Pyruvate [cytosol]
   Genes: unknown gene and SMU74_RS07550 and unknown genes

51. D-galactose transport via ABC system (GALabc), EC 3.6.3.17
   ATP [cytosol] + D-Galactose [extracellular space] + Water [cytosol] => ADP [cytosol] + D-Galactose [cytosol] + proton [cytosol] + hydrogenphosphate [cytosol]

52. D-glucosamine transport via PEP:Pyr PTS (GAMpts)
   D-Glucosamine [extracellular space] + Phosphoenolpyruvate [cytosol] => D-Glucosamine 6-phosphate [cytosol] + Pyruvate [cytosol]
   Genes: SMU74_RS07550 and unknown gene

53. gbbtn[c] ABC transport (GBBTNabc)
   ATP [cytosol] + gamma-butyrobetaine [extracellular space] + Water [cytosol] => ADP [cytosol] + gamma-butyrobetaine [cytosol] + proton [cytosol] + hydrogenphosphate [cytosol]
   Genes: SMU74_RS05710 and SMU74_RS05715 and SMU74_RS05710

54. D-glucose transport via ABC system (GLCabc), EC 3.6.3.17
   ATP [cytosol] + D-glucose [extracellular space] + Water [cytosol] => ADP [cytosol] + D-glucose [cytosol] + proton [cytosol] + hydrogenphosphate [cytosol]
   Genes: (SMU74_RS02170 and SMU74_RS02165 and SMU74_RS02160) or (SMU74_RS02180 or SMU74_RS07840)

55. D-glucose transport via PEP:Pyr PTS (GLCpts)
   D-glucose [extracellular space] + Phosphoenolpyruvate [cytosol] => D-Glucose 6-phosphate [cytosol] + Pyruvate [cytosol]
   Genes: unknown genes and SMU74_RS07550) or (SMU74_RS03240 and SMU74_RS03240)

56. L-glutamine transport via ABC system (GLNabc), EC 3.6.3.21
   ATP [cytosol] + L-glutamine [extracellular space] + Water [cytosol] => ADP [cytosol] + L-glutamine [cytosol] + proton [cytosol] + hydrogenphosphate [cytosol]
   Genes: SMU74_RS04115 and (SMU74_RS08975 or SMU74_RS04115 or SMU74_RS08970) and (SMU74_RS00410 or SMU74_RS04120)

57. L-glutamate transport via proton symport, reversible (GLUt2r)
   L-glutamate [extracellular space] + proton [extracellular space] <=> L-glutamate [cytosol] + proton [cytosol]

58. Glycyl-L-asparagine transport via ABC system (GLYASNabc)
   ATP [cytosol] + Glycyl-L-asparagine [extracellular space] + Water [cytosol] => ADP [cytosol] + Glycyl-L-asparagine [cytosol] + proton [cytosol] + hydrogenphosphate [cytosol]
   Genes: SMU74_RS01235 or SMU74_RS01245 or SMU74_RS01240 or SMU74_RS01255

59. Glycyl-L-aspartate transport via ABC system (GLYASPabc)
   ATP [cytosol] + Glycyl-L-aspartate [extracellular space] + Water [cytosol] => ADP [cytosol] + Glycyl-L-aspartate [cytosol] + proton [cytosol] + hydrogenphosphate [cytosol]
   Genes: SMU74_RS01235 or SMU74_RS01245 or SMU74_RS01240 or SMU74_RS01255

60. Glycine betaine transport via ABC system (GLYBabc)
   ATP [cytosol] + glycine betaine [extracellular space] + Water [cytosol] => ADP [cytosol] + glycine betaine [cytosol] + proton [cytosol] + hydrogenphosphate [cytosol]
   Genes: (SMU74_RS05710 and SMU74_RS05715 and SMU74_RS05710) or SMU74_RS05875 or SMU74_RS05870 or SMU74_RS05715

61. Gly-Cys ABC transporter (GLYCYSabc)
   ATP [cytosol] + Gly-Cys [extracellular space] + Water [cytosol] => ADP [cytosol] + Gly-Cys [cytosol] + proton [cytosol] + hydrogenphosphate [cytosol]
   Genes: SMU74_RS01235 or SMU74_RS01245 or SMU74_RS01240 or SMU74_RS01255

62. Glycyl-L-glutamine transport via ABC system (GLYGLNabc)
   ATP [cytosol] + Glycyl-L-glutamine [extracellular space] + Water [cytosol] => ADP [cytosol] + Glycyl-L-glutamine [cytosol] + proton [cytosol] + hydrogenphosphate [cytosol]
   Genes: SMU74_RS01235 or SMU74_RS01245 or SMU74_RS01240 or SMU74_RS01255

63. Glycyl-L-glutamate transport via ABC system (GLYGLUabc)
   ATP [cytosol] + Glycyl-L-glutamate [extracellular space] + Water [cytosol] => ADP [cytosol] + Glycyl-L-glutamate [cytosol] + proton [cytosol] + hydrogenphosphate [cytosol]
   Genes: SMU74_RS01235 or SMU74_RS01245 or SMU74_RS01240 or SMU74_RS01255

64. Transport of Glycylleucine by the Apical Pept1 Amino Acid Transporters (GLYLEUPEPT1tc)
   Glycylleucine [extracellular space] + proton [extracellular space] => Glycylleucine [cytosol] + proton [cytosol]
   Genes: SMU74_RS01235 or SMU74_RS01245 or SMU74_RS01240 or SMU74_RS01255

65. Glycyl-L-methionine transport via ABC system (GLYMETabc)
   ATP [cytosol] + Glycyl-L-methionine [extracellular space] + Water [cytosol] => ADP [cytosol] + Glycyl-L-methionine [cytosol] + proton [cytosol] + hydrogenphosphate [cytosol]
   Genes: SMU74_RS01235 or SMU74_RS01245 or SMU74_RS01240 or SMU74_RS01255

66. Glycyl-L-phenylalanine transport via ABC system (GLYPHEabc)
   ATP [cytosol] + Glycylphenylalanine [extracellular space] + Water [cytosol] => ADP [cytosol] + Glycylphenylalanine [cytosol] + proton [cytosol] + hydrogenphosphate [cytosol]
   Genes: SMU74_RS01235 or SMU74_RS01245 or SMU74_RS01240 or SMU74_RS01255

67. Glycyl-L-proline transport via ABC system (GLYPROabc)
   ATP [cytosol] + Glycylproline [extracellular space] + Water [cytosol] => ADP [cytosol] + Glycylproline [cytosol] + proton [cytosol] + hydrogenphosphate [cytosol]
   Genes: SMU74_RS01235 or SMU74_RS01245 or SMU74_RS01240 or SMU74_RS01255

68. Glycyl-L-tyrosine transport via ABC system (GLYTYRabc)
   ATP [cytosol] + Glycyl-L-tyrosine [extracellular space] + Water [cytosol] => ADP [cytosol] + Glycyl-L-tyrosine [cytosol] + proton [cytosol] + hydrogenphosphate [cytosol]
   Genes: SMU74_RS01235 or SMU74_RS01245 or SMU74_RS01240 or SMU74_RS01255

69. guanine transport in via proton symport (GUAt2)
   Guanine [extracellular space] + proton [extracellular space] => Guanine [cytosol] + proton [cytosol]

70. H2O Transport via Diffusion (H2Ot)
   Water [extracellular space] <=> Water [cytosol]

71. Heme transport via ABC system (HEMEti), EC 3.6.3.41
   ATP [cytosol] + Water [cytosol] + Protoheme [extracellular space] => ADP [cytosol] + proton [cytosol] + Protoheme [cytosol] + hydrogenphosphate [cytosol]

72. hexanesulfonate transport via ABC system (HEXSabc)
   ATP [cytosol] + Water [cytosol] + hexanesulfonate [extracellular space] => ADP [cytosol] + proton [cytosol] + hexanesulfonate [cytosol] + hydrogenphosphate [cytosol]
   Genes: SMU74_RS02385 and unknown genes

73. Mercury (Hg+2) ABC transporter (HG2abc)
   ATP [cytosol] + Water [cytosol] + Hg2+ [cytosol] => ADP [cytosol] + proton [cytosol] + Hg2+ [extracellular space] + hydrogenphosphate [cytosol]
   Genes: SMU74_RS03190

74. L-histidine reversible transport via proton symport (HISt2r)
   proton [extracellular space] + L-histidine [extracellular space] <=> proton [cytosol] + L-histidine [cytosol]

75. L-isoleucine transport via ABC system (ILEabc)
   ATP [cytosol] + Water [cytosol] + L-isoleucine [extracellular space] => ADP [cytosol] + proton [cytosol] + L-isoleucine [cytosol] + hydrogenphosphate [cytosol]
   Genes: SMU74_RS02960 or SMU74_RS02950 or SMU74_RS02955 or SMU74_RS02945

76. Inulin import through ABC transport system (INULINabc)
   ATP [cytosol] + Water [cytosol] + Chicory inulin [extracellular space] => ADP [cytosol] + proton [cytosol] + Chicory inulin [cytosol] + hydrogenphosphate [cytosol]

77. isethionate transport via ABC system (ISETACabc)
   ATP [cytosol] + Water [cytosol] + Isethionic acid [extracellular space] => ADP [cytosol] + proton [cytosol] + Isethionic acid [cytosol] + hydrogenphosphate [cytosol]
   Genes: unknown genes and SMU74_RS02385

78. Lactose transport via PEP:Pyr PTS (LACpts), EC 2.8.3.1
   Lactose [extracellular space] + Phosphoenolpyruvate [cytosol] => Lactose 6-phosphate [cytosol] + Pyruvate [cytosol]
   Genes: SMU74_RS05265 or SMU74_RS05270 or SMU74_RS05265

79. L-cysteate transport via ABC system (LCYSTabc)
   L-cysteate(1-) [extracellular space] + ATP [cytosol] + Water [cytosol] => L-cysteate(1-) [cytosol] + ADP [cytosol] + proton [cytosol] + hydrogenphosphate [cytosol]
   Genes: unknown genes and SMU74_RS02385

80. L-leucine transport via ABC system (LEUabc)
   ATP [cytosol] + Water [cytosol] + L-leucine [extracellular space] => ADP [cytosol] + proton [cytosol] + L-leucine [cytosol] + hydrogenphosphate [cytosol]
   Genes: SMU74_RS02960 or SMU74_RS02950 or SMU74_RS02955 or SMU74_RS02945 or SMU74_RS02940

81. L-lysine reversible transport via proton symport (LYSt2r)
   proton [extracellular space] + L-lysine [extracellular space] <=> proton [cytosol] + L-lysine [cytosol]

82. L-Lactate Reversible Transport via Proton Symport (L_LACt2r)
   proton [extracellular space] + L-lactate [extracellular space] <=> proton [cytosol] + L-lactate [cytosol]

83. maltohexaose transport via ABC system (MALTHXabc)
   ATP [cytosol] + Water [cytosol] + Maltohexaose [extracellular space] => ADP [cytosol] + proton [cytosol] + Maltohexaose [cytosol] + hydrogenphosphate [cytosol]
   Genes: SMU74_RS07830 or SMU74_RS07835 or SMU74_RS07825

84. Maltotriose transport via ABC system (MALTTRabc), EC 3.6.3
   ATP [cytosol] + Water [cytosol] + maltotriose [extracellular space] => ADP [cytosol] + proton [cytosol] + maltotriose [cytosol] + hydrogenphosphate [cytosol]
   Genes: SMU74_RS07835 and SMU74_RS07825 and SMU74_RS07830 and unknown gene

85. maltose transport via ABC system (MALTabc), EC 3.6.3.19
   ATP [cytosol] + Water [cytosol] + Maltose [extracellular space] => ADP [cytosol] + proton [cytosol] + Maltose [cytosol] + hydrogenphosphate [cytosol]
   Genes: (SMU74_RS02165 and SMU74_RS02160 and SMU74_RS02170) or (SMU74_RS02180 or SMU74_RS07840) or (SMU74_RS07835 and SMU74_RS07825 and SMU74_RS07830)

86. maltose transport via PEP:Pyr PTS (MALTpts)
   Maltose [extracellular space] + Phosphoenolpyruvate [cytosol] => Maltose 6-phosphate [cytosol] + Pyruvate [cytosol]
   Genes: unknown gene and SMU74_RS07550 and SMU74_RS03240 and SMU74_RS03240

87. mannotriose transport via ABC transporter (MANTRabc)
   ATP [cytosol] + Water [cytosol] + mannotriose (beta-1,4) [extracellular space] => ADP [cytosol] + proton [cytosol] + mannotriose (beta-1,4) [cytosol] + hydrogenphosphate [cytosol]

88. mannose transport via ABC transporter (MANabc)
   ATP [cytosol] + Water [cytosol] + D-Mannose [extracellular space] => ADP [cytosol] + proton [cytosol] + D-Mannose [cytosol] + hydrogenphosphate [cytosol]

89. D-mannose transport via PEP:Pyr PTS (MANpts)
   D-Mannose [extracellular space] + Phosphoenolpyruvate [cytosol] => D-Mannose 6-phosphate [cytosol] + Pyruvate [cytosol]
   Genes: SMU74_RS01865 or (unknown gene and SMU74_RS01875 and SMU74_RS07550 and SMU74_RS01875 and SMU74_RS01870)

90. melibiose transport via ABC system (import) (MELIBabc)
   ATP [cytosol] + Water [cytosol] + Melibiose [extracellular space] => ADP [cytosol] + proton [cytosol] + Melibiose [cytosol] + hydrogenphosphate [cytosol]

91. L-methionyl-L-alanine transport via ABC system (METALAabc)
   ATP [cytosol] + Water [cytosol] + L-methionyl-L-alanine [extracellular space] => ADP [cytosol] + proton [cytosol] + L-methionyl-L-alanine [cytosol] + hydrogenphosphate [cytosol]
   Genes: SMU74_RS01235 or SMU74_RS01245 or SMU74_RS01240 or SMU74_RS01255

92. D-methionine transport via ABC system (METDabc)
   ATP [cytosol] + Water [cytosol] + D-Methionine [extracellular space] => ADP [cytosol] + proton [cytosol] + D-Methionine [cytosol] + hydrogenphosphate [cytosol]
   Genes: SMU74_RS07185 and unknown gene and SMU74_RS07200

93. L-methionine S-oxide transport via ABC system (METSOX1abc)
   ATP [cytosol] + Water [cytosol] + L-Methionine Sulfoxide [extracellular space] => ADP [cytosol] + proton [cytosol] + L-Methionine Sulfoxide [cytosol] + hydrogenphosphate [cytosol]
   Genes: unknown gene and SMU74_RS07185 and SMU74_RS07200

94. L-methionine R-oxide transport via ABC system (METSOX2abc)
   ATP [cytosol] + Water [cytosol] + L-methionine-R-sulfoxide [extracellular space] => ADP [cytosol] + proton [cytosol] + L-methionine-R-sulfoxide [cytosol] + hydrogenphosphate [cytosol]
   Genes: SMU74_RS07185 and unknown gene and SMU74_RS07200

95. L-methionine transport via ABC system (METabc)
   ATP [cytosol] + Water [cytosol] + L-methionine [extracellular space] => ADP [cytosol] + proton [cytosol] + L-methionine [cytosol] + hydrogenphosphate [cytosol]
   Genes: unknown gene and SMU74_RS07185 and SMU74_RS07200

96. Menaquinone secretion (menaquinone 7) (MK7te)
   Menaquinone 7 [extracellular space] => Menaquinone 7 [cytosol]

97. mannitol transport via PEP:Pyr PTS (MNLpts)
   D-Mannitol [extracellular space] + Phosphoenolpyruvate [cytosol] => D-Mannitol 1-phosphate [cytosol] + Pyruvate [cytosol]
   Genes: SMU74_RS07915 and SMU74_RS07550 and SMU74_RS07915 and SMU74_RS07925 and unknown gene

98. manganese transport via ABC system (MNabc), EC 3.6.3.35
   ATP [cytosol] + Water [cytosol] + Mn2+ [extracellular space] => ADP [cytosol] + proton [cytosol] + Mn2+ [cytosol] + hydrogenphosphate [cytosol]
   Genes: SMU74_RS02740 and unknown gene and SMU74_RS02730 and SMU74_RS02735

99. manganese transport in via proton symport (MNt2)
   proton [extracellular space] + Mn2+ [extracellular space] => proton [cytosol] + Mn2+ [cytosol]
   Genes: SMU74_RS06015

100. MOPS transport via ABC system (MOPSabc)
   ATP [cytosol] + Water [cytosol] + 3-(n-Morpholino)Propanesulfonic Acid [extracellular space] => ADP [cytosol] + proton [cytosol] + 3-(n-Morpholino)Propanesulfonic Acid [cytosol] + hydrogenphosphate [cytosol]
   Genes: unknown genes and SMU74_RS02385

101. methanesulfonate transport via ABC system (periplasm) (MSO3abc)
   ATP [cytosol] + Water [cytosol] + methanesulfonate [extracellular space] => ADP [cytosol] + proton [cytosol] + methanesulfonate [cytosol] + hydrogenphosphate [cytosol]
   Genes: unknown genes and SMU74_RS02385

102. Nicotinamide transport by proton symport reversible (NCAMt2r)
   proton [cytosol] + Nicotinamide [cytosol] <=> proton [extracellular space] + Nicotinamide [extracellular space]

103. Transport of Ammonium ion (NH4tb), EC 3.2.1.18
   Ammonium [extracellular space] <=> Ammonium [cytosol]

104. NMN permease (NMNP)
   NMN [extracellular space] => NMN [cytosol]
   Genes: SMU74_RS09025

105. O2 transport in via diffusion (O2t5i)
   O2 [extracellular space] => O2 [cytosol]

106. Lead (Pb+2) ABC transporter (PBt)
   ATP [cytosol] + Water [cytosol] + Lead [cytosol] => ADP [cytosol] + proton [cytosol] + Lead [extracellular space] + hydrogenphosphate [cytosol]
   Genes: SMU74_RS03190

107. L-phenylalanine reversible transport via proton symport (PHEt2r)
   proton [extracellular space] + L-phenylalanine [extracellular space] <=> proton [cytosol] + L-phenylalanine [cytosol]

108. phosphate transport via ABC system (PIabc), EC 3.6.3.27
   ATP [cytosol] + Water [cytosol] + hydrogenphosphate [extracellular space] => ADP [cytosol] + proton [cytosol] + 2 hydrogenphosphate [cytosol]
   Genes: (SMU74_RS08135 or SMU74_RS08140) and SMU74_RS08130 and SMU74_RS08120 and SMU74_RS08125

109. Pantothenate transport via ECF transporter (PNTOabc)
   ATP [cytosol] + Water [cytosol] + (R)-Pantothenate [extracellular space] => ADP [cytosol] + proton [cytosol] + hydrogenphosphate [cytosol] + (R)-Pantothenate [cytosol]

110. L-proline transport via ABC system (PROabc)
   ATP [cytosol] + Water [cytosol] + L-proline [extracellular space] => ADP [cytosol] + proton [cytosol] + hydrogenphosphate [cytosol] + L-proline [cytosol]
   Genes: SMU74_RS05875 or SMU74_RS05870

111. Putrescine-ABC transport (PTRCabc), EC 3.6.3.31
   ATP [cytosol] + Water [cytosol] + Putrescine [extracellular space] => ADP [cytosol] + proton [cytosol] + hydrogenphosphate [cytosol] + Putrescine [cytosol]
   Genes: SMU74_RS09155 and SMU74_RS09145 and SMU74_RS09150 and unknown genes and SMU74_RS09160 and unknown gene

112. Pyridoxamine transport via ECF transporter (PYDAMabc)
   ATP [cytosol] + Water [cytosol] + Pyridoxamine [extracellular space] => ADP [cytosol] + proton [cytosol] + hydrogenphosphate [cytosol] + Pyridoxamine [cytosol]

113. Ubiquinone-8 uptake via ABC transporter (Q8abc)
   ATP [cytosol] + Water [cytosol] + Ubiquinone-8 [extracellular space] => ADP [cytosol] + proton [cytosol] + hydrogenphosphate [cytosol] + Ubiquinone-8 [cytosol]

114. raffinose transport via ABC system (import) (RAFFabc)
   ATP [cytosol] + Water [cytosol] + Raffinose [extracellular space] => ADP [cytosol] + proton [cytosol] + hydrogenphosphate [cytosol] + Raffinose [cytosol]

115. riboflavin transport in via proton symport reversible (RIBFLVt2r)
   proton [extracellular space] + Riboflavin [extracellular space] <=> proton [cytosol] + Riboflavin [cytosol]
   Genes: SMU74_RS06375

116. salicin transport via PEP:Pyr PTS (SALCpts)
   Phosphoenolpyruvate [cytosol] + Salicin [extracellular space] => Pyruvate [cytosol] + Salicin 6-phosphate [cytosol]
   Genes: SMU74_RS09170 and unknown gene and SMU74_RS09170 and SMU74_RS09170 and SMU74_RS07550

117. D sorbitol transport via PEPPyr PTS (SBTpts)
   Phosphoenolpyruvate [cytosol] + D-glucitol [extracellular space] => Pyruvate [cytosol] + D-Sorbitol 6-phosphate [cytosol]
   Genes: SMU74_RS01585 and SMU74_RS01590 and unknown gene and SMU74_RS01580 and SMU74_RS07550

118. D sorbitol transport in via proton symport (SBTt6)
   proton [extracellular space] + D-glucitol [extracellular space] <=> proton [cytosol] + D-glucitol [cytosol]

119. L-serine reversible transport via proton symport (SERt2r)
   proton [extracellular space] + L-serine [extracellular space] <=> proton [cytosol] + L-serine [cytosol]

120. sulfate transport in via proton symport (SO4t2)
   proton [extracellular space] + sulfate [extracellular space] <=> proton [cytosol] + sulfate [cytosol]

121. spermidine transport via ABC system (SPMDabc), EC 3.6.3.31
   ATP [cytosol] + Water [cytosol] + Spermidine [extracellular space] => ADP [cytosol] + proton [cytosol] + hydrogenphosphate [cytosol] + Spermidine [cytosol]
   Genes: unknown gene and SMU74_RS09145 and SMU74_RS09155 and unknown genes and SMU74_RS09160 and SMU74_RS09150

122. stachyose transport via ABC system (import) (STYSabc)
   ATP [cytosol] + Water [cytosol] + Stachyose [extracellular space] => ADP [cytosol] + proton [cytosol] + hydrogenphosphate [cytosol] + Stachyose [cytosol]

123. Succinate transport via diffusion (SUCCt)
   Succinate [cytosol] <=> Succinate [extracellular space]

124. sucrose transport via PEP:Pyr PTS (SUCpts), EC 2.7.1.69
   Phosphoenolpyruvate [cytosol] + Sucrose [extracellular space] => Pyruvate [cytosol] + Sucrose 6-phosphate [cytosol]
   Genes: SMU74_RS02470 and unknown gene and SMU74_RS02470 and SMU74_RS07550

125. sulfoacetate transport via ABC system (SULFACabc)
   ATP [cytosol] + Water [cytosol] + sulfoacetate [extracellular space] => ADP [cytosol] + proton [cytosol] + hydrogenphosphate [cytosol] + sulfoacetate [cytosol]
   Genes: unknown genes and SMU74_RS02385

126. taurine transport via ABC system (TAURabc), EC 3.6.3.36
   ATP [cytosol] + Water [cytosol] + Taurine [extracellular space] => ADP [cytosol] + proton [cytosol] + hydrogenphosphate [cytosol] + Taurine [cytosol]
   Genes: unknown genes and SMU74_RS02385

127. Thiamine Transport in via Proton Antiport (THMt3)
   proton [cytosol] + Thiamin [extracellular space] <=> proton [extracellular space] + Thiamin [cytosol]

128. L-threonine reversible transport via proton symport (THRt2r)
   proton [extracellular space] + L-threonine [extracellular space] <=> proton [cytosol] + L-threonine [cytosol]

129. trehalose transport via PEP:Pyr PTS (TREpts), EC 2.7.1.69
   Phosphoenolpyruvate [cytosol] + Trehalose [extracellular space] => Pyruvate [cytosol] + alpha,alpha-Trehalose 6-phosphate [cytosol]
   Genes: unknown gene and SMU74_RS03270 and SMU74_RS03270 and SMU74_RS07550

130. L-tryptophan reversible transport via proton symport (TRPt2r)
   proton [extracellular space] + L-tryptophan [extracellular space] <=> proton [cytosol] + L-tryptophan [cytosol]

131. uracil transport in via proton symport reversible (URAt2r)
   proton [extracellular space] + uracil [extracellular space] <=> proton [cytosol] + uracil [cytosol]
   Genes: WP_002286941.1 or SMU74_RS01095

132. L-valine transport via ABC system (VALabc)
   ATP [cytosol] + Water [cytosol] + L-valine [extracellular space] => ADP [cytosol] + proton [cytosol] + hydrogenphosphate [cytosol] + L-valine [cytosol]
   Genes: SMU74_RS02960 or SMU74_RS02950 or SMU74_RS02955 or SMU74_RS02945

133. D-xylitol transport via ABC system (XYLTabc)
   ATP [cytosol] + Water [cytosol] + xylitol [extracellular space] => ADP [cytosol] + proton [cytosol] + hydrogenphosphate [cytosol] + xylitol [cytosol]

134. zinc transport via ABC system (ZNabc), EC 3.6.3.5
   ATP [cytosol] + Water [cytosol] + Zinc [extracellular space] => ADP [cytosol] + proton [cytosol] + hydrogenphosphate [cytosol] + Zinc [cytosol]
   Genes: unknown gene and SMU74_RS00570 and (SMU74_RS00565 or SMU74_RS03775)

135. Major Facilitator(MFS) TCDB:2.A.1.14.6 (r2137)
   Chloride [extracellular space] <=> Chloride [cytosol]
   Genes: SMU74_RS01480 or SMU74_RS01475

136. 7-Aminoclonazepam transport, reversible, hypothetical reaction (t7ACZP)
   7-Aminoclonazepam [extracellular space] <=> 7-Aminoclonazepam [cytosol]

137. 7-Amino Nitrozepam transport, reversible, hypothetical reaction (tANZP)
   7-Amino Nitrozepam [extracellular space] <=> 7-Amino Nitrozepam [cytosol]

138. Chloramphenicol transport, reversible, hypothetical reaction (tCAP)
   Chloramphenicol [extracellular space] <=> Chloramphenicol [cytosol]

139. Clonazepam transport, reversible, hypothetical reaction (tCZP)
   Clonazepam [extracellular space] <=> Clonazepam [cytosol]

140. Nitrosochloramphenicol transport, reversible, hypothetical reaction (tNCAP)
   Nitrosochloramphenicol [extracellular space] <=> Nitrosochloramphenicol [cytosol]

141. Nitrazepam transport, reversible, hypothetical reaction (tNZP)
   Nitrazepam, Benzalin, Neozepam [extracellular space] <=> Nitrazepam, Benzalin, Neozepam [cytosol]

142. Copper transport via ABC system (Cuabc), EC 3.6.3.4
   ATP [cytosol] + Cu2+ [extracellular space] + Water [cytosol] => ADP [cytosol] + Cu2+ [cytosol] + proton [cytosol] + hydrogenphosphate [cytosol]
   Genes: SMU74_RS03750 or SMU74_RS03190

143. Copper export via ATPase (Cut1), EC 3.6.3, 3.6.3.4
   ATP [cytosol] + Cu2+ [cytosol] + Water [cytosol] => ADP [cytosol] + Cu2+ [extracellular space] + proton [cytosol] + hydrogenphosphate [cytosol]
   Genes: SMU74_RS03750 or SMU74_RS03190

144. potassium transport via uniport reversible (facilitated diffusion) (Kt1r)
   potassium [extracellular space] <=> potassium [cytosol]

145. potassium proton antiporter irreversible (Kt3)
   proton [extracellular space] + potassium [cytosol] => proton [cytosol] + potassium [extracellular space]
   Genes: (I6L88_RS01230 [WP_002262565.1] or SMU74_RS06345) or (SMU74_RS06350 or SMU74_RS07800 or SMU74_RS07795)

146. magnesium transport via ABC system (MG2abc), EC 3.6.3.2
   ATP [cytosol] + Water [cytosol] + magnesium [extracellular space] => ADP [cytosol] + proton [cytosol] + magnesium [cytosol] + hydrogenphosphate [cytosol]

147. magnesium transport in/out via permease (no H+) (MGt5)
   magnesium [cytosol] <=> magnesium [extracellular space]
   Genes: I6L88_RS00540 [WP_002262667.1] or SMU74_RS02415

Genes: SMU74_RS07550, SMU74_RS01235, SMU74_RS01245, SMU74_RS01240, SMU74_RS01255, SMU74_RS09170, SMU74_RS02165, SMU74_RS02160, SMU74_RS02170, SMU74_RS07840, SMU74_RS02180, SMU74_RS05710, SMU74_RS05715, SMU74_RS06875, SMU74_RS02385, SMU74_RS03190, SMU74_RS05465, SMU74_RS05480, SMU74_RS05470, SMU74_RS05475, I6L88_RS04290, SMU74_RS02415, SMU74_RS03880, SMU74_RS07180, SMU74_RS03750, 857126.3.213_25.peg, 857126.3.214_24.peg, 857126.3.215_23.peg, 857126.3.216_22.peg, SMU74_RS00420, WP_002273510.1, SMU74_RS09250, SMU74_RS09245, SMU74_RS01165, SMU74_RS03240, SMU74_RS04115, SMU74_RS08975, SMU74_RS08970, SMU74_RS00410, SMU74_RS04120, SMU74_RS05875, SMU74_RS05870, SMU74_RS02960, SMU74_RS02950, SMU74_RS02955, SMU74_RS02945, I6L88_RS01230, SMU74_RS06345, SMU74_RS06350, SMU74_RS07800, SMU74_RS07795, SMU74_RS05265, SMU74_RS05270, SMU74_RS02940, SMU74_RS07830, SMU74_RS07835, SMU74_RS07825, SMU74_RS01865, SMU74_RS01875, SMU74_RS01870, SMU74_RS07185, SMU74_RS07200, I6L88_RS00540, SMU74_RS07915, SMU74_RS07925, SMU74_RS02740, SMU74_RS02730, SMU74_RS02735, SMU74_RS06015, SMU74_RS09025, SMU74_RS08135, SMU74_RS08140, SMU74_RS08130, SMU74_RS08120, SMU74_RS08125, SMU74_RS09155, SMU74_RS09145, SMU74_RS09150, SMU74_RS09160, SMU74_RS06375, SMU74_RS01585, SMU74_RS01590, SMU74_RS01580, SMU74_RS02470, SMU74_RS03270, WP_002286941.1, SMU74_RS01095, SMU74_RS00570, SMU74_RS00565, SMU74_RS03775, SMU74_RS01480, SMU74_RS01475